Threonine and Lysine Metabolism in Escherichia coli (genome 562.13755)
Subsystem of BiGGr 562_13755, a genome-scale metabolic model of Escherichia coli (genome 562.13755). It holds 19 reactions and 25 genes.
The model file names no subsystems; reactions are grouped by the subsystem or pathway that their identifiers have in BiGG, VMH, KEGG or MetaCyc, so a group may be only a fragment of its pathway.

1. succinyl-diaminopimelate desuccinylase (SDPDS), EC 3.5.1.18
   H2O + N-(3-carboxylatopropionyl)-LL-2,6-diaminopimelate(2-) → (2S,6S)-2,6-diaminopimelic acid dizwitterion + succinate(2-)  (cytosol)
   Genes: LKEBDBAN_01818
   Rhea 22608

2. diaminopimelate epimerase (DAPE), EC 5.1.1.7
   (2S,6S)-2,6-diaminopimelic acid dizwitterion ⇌ meso-2,6-diaminopimelic acid dizwitterion  (cytosol)
   Genes: LKEBDBAN_03248
   Rhea 15393

3. diaminopimelate decarboxylase (DAPDC), EC 4.1.1.20
   meso-2,6-diaminopimelic acid dizwitterion + hydron → CO2 + L-lysinium(1+)  (cytosol)
   Genes: LKEBDBAN_02227
   Rhea 15101

4. lysine 2,3-aminomutase (LYSAM), EC 5.4.3.2
   L-lysinium(1+) ⇌ (3S)-3,6-diammoniohexanoate  (cytosol)
   Genes: LKEBDBAN_03611
   Rhea 19177

5. lysine decarboxylase (LYSDC), EC 4.1.1.18
   hydron + L-lysinium(1+) → cadaverine(2+) + CO2  (cytosol)
   Genes: LKEBDBAN_04032 or LKEBDBAN_03596
   Rhea 22352

6. homoserine kinase (HSK), EC 2.7.1.39
   ATP(4-) + L-homoserine → ADP(3-) + hydron + O-phosphonato-L-homoserine(2-)  (cytosol)
   Genes: LKEBDBAN_03852
   Rhea 13985

7. aspartate kinase (ASPK), EC 2.7.2.4
   L-aspartate(1-) + ATP(4-) ⇌ 4-phosphonato-L-aspartic acid(2-) + ADP(3-)  (cytosol)
   Genes: LKEBDBAN_03851 or LKEBDBAN_03394 or LKEBDBAN_03486
   Rhea 23776

8. aspartate-semialdehyde dehydrogenase (ASAD), EC 1.2.1.11
   L-aspartic acid 4-semialdehyde + NADP(3-) + phosphate ⇌ 4-phosphonato-L-aspartic acid(2-) + hydron + NADPH(4-)  (cytosol)
   Genes: LKEBDBAN_02837
   Rhea 24284

9. dihydrodipicolinate reductase (NADPH) (DHDPRy), EC 1.3.1.26
   (S)-2,3-dihydrodipicolinate(2-) + hydron + NADPH(4-) → NADP(3-) + (S)-2,3,4,5-tetrahydrodipicolinate(2-)  (cytosol)
   Genes: LKEBDBAN_03880

10. homoserine dehydrogenase (NADPH) (HSDy), EC 1.1.1.3
   L-homoserine + NADP(3-) ⇌ L-aspartic acid 4-semialdehyde + hydron + NADPH(4-)  (cytosol)
   Genes: LKEBDBAN_03394 or LKEBDBAN_03851
   Rhea 15761

11. dihydrodipicolinate synthase (DHDPS)
   L-aspartic acid 4-semialdehyde + pyruvate → (S)-2,3-dihydrodipicolinate(2-) + 2 H2O + hydron  (cytosol)
   Genes: LKEBDBAN_01828
   Rhea 14845

12. L-allo-threonine dehydrogenase (ATHRDHr), EC 1.1.1.381
   L-allothreonine zwitterion + NADP(3-) ⇌ L-2-amino-3-oxobutanoic acid + hydron + NADPH(4-)  (cytosol)
   Genes: LKEBDBAN_00904
   Rhea 30055

13. L-2-amino-3-oxobutanoate decarboxylation (spontaneous) (AOBUTDs), EC 1.1.1.381
   L-2-amino-3-oxobutanoic acid + hydron → ammonioacetone + CO2  (cytosol)
   Genes: none (spontaneous)
   Rhea 25653

14. aminopropanol dehydrogenase reversible (APPLDHr), EC 1.1.1.75, 2.3.1.37
   ammonioacetone + hydron + NADH(2-) ⇌ (2R)-2-hydroxypropylammonium + NAD(1-)  (cytosol)
   Genes: LKEBDBAN_03399
   Rhea 16517

15. tetrahydrodipicolinate succinylase (THDPS), EC 2.3.1.117
   H2O + succinyl-CoA(5-) + (S)-2,3,4,5-tetrahydrodipicolinate(2-) → coenzyme A(4-) + L-2-succinylamino-6-oxoheptanedioate(3-)  (cytosol)
   Genes: LKEBDBAN_04011
   Rhea 17325

16. succinyldiaminopimelate transaminase (SDPTA), EC 2.6.1.17
   2-oxoglutarate(2-) + N-(3-carboxylatopropionyl)-LL-2,6-diaminopimelate(2-) ⇌ L-glutamate(1-) + L-2-succinylamino-6-oxoheptanedioate(3-)  (cytosol)
   Genes: LKEBDBAN_02760 or LKEBDBAN_00680 or LKEBDBAN_01082 or LKEBDBAN_02055 or LKEBDBAN_00264
   Rhea 11960

17. phospho-L-threonine phosphatase (periplasmic) (PTHRpp), EC 3.1.3
   H2O + O-phosphonato-L-threonine(2-) → phosphate + L-threonine zwitterion  (periplasm)
   Genes: LKEBDBAN_03521 or LKEBDBAN_04220
   Rhea 30579

18. L-allo-Threonine Aldolase (THRA2)
   L-allothreonine zwitterion → acetaldehyde + glycine  (cytosol)
   Genes: LKEBDBAN_01905 or LKEBDBAN_00213
   Rhea 26209

19. Threonine aldolase (THRA), EC 4.1.2.48, 4.1.2.5
   L-threonine zwitterion → acetaldehyde + glycine  (cytosol)
   Genes: LKEBDBAN_01905 or LKEBDBAN_00213
   Rhea 19625